One subsystem of AGORA2 Bifidobacterium longum infantis 157F NC, a genome-scale metabolic model of Bifidobacterium longum infantis 157F NC, version 2.01: 12 reactions and 11 genes.

1. adenylsuccinate lyase, EC 4.3.2.2
   N6-(1,2-Dicarboxyethyl)-AMP <-> AMP + Fumarate  (cytosol)
   Genes: 565040.3.peg.1546

2. adenylosuccinate lyase, EC 4.3.2.2
   (S)-2-[5-Amino-1-(5-phospho-D-ribosyl)imidazole-4-carboxamido]succinate <-> 5-Amino-1-(5-Phospho-D-ribosyl)imidazole-4-carboxamide + Fumarate  (cytosol)
   Genes: 565040.3.peg.1546

3. Phosphoribosylaminoimidazolecarboxamide Formyltransferase, EC 2.1.2.3
   10-Formyltetrahydrofolate + 5-Amino-1-(5-Phospho-D-ribosyl)imidazole-4-carboxamide <-> 5-Formamido-1-(5-phospho-D-ribosyl)imidazole-4-carboxamide + 5,6,7,8-Tetrahydrofolate  (cytosol)
   Genes: 565040.3.1043_12.peg

4. IMP Cyclohydrolase, EC 2.1.2.3, 3.5.4.10
   H2O + IMP <-> 5-Formamido-1-(5-phospho-D-ribosyl)imidazole-4-carboxamide  (cytosol)
   Genes: 565040.3.1043_12.peg

5. Glutamine Phosphoribosyldiphosphate Amidotransferase, EC 2.4.2.14
   L-glutamine + H2O + 5-Phospho-alpha-D-ribose 1-diphosphate -> L-glutamate + Diphosphate + 5-Phospho-beta-D-ribosylamine  (cytosol)
   Genes: 565040.3.523.peg

6. phosphoribosylglycinamide synthetase, EC 6.3.4.13
   ATP + Glycine + 5-Phospho-beta-D-ribosylamine -> ADP + N1-(5-Phospho-D-ribosyl)glycinamide + H+ + phosphate  (cytosol)
   Genes: 565040.3.521.peg

7. phosphoribosylglycinamide formyltransferase, irreversible, EC 2.1.2.2
   10-Formyltetrahydrofolate + N1-(5-Phospho-D-ribosyl)glycinamide -> N2-Formyl-N1-(5-phospho-D-ribosyl)glycinamide + H+ + 5,6,7,8-Tetrahydrofolate  (cytosol)
   Genes: 565040.3.541_4.peg

8. Phosphoribosylformylglycinamidine Synthase, EC 6.3.5.3
   ATP + N2-Formyl-N1-(5-phospho-D-ribosyl)glycinamide + L-glutamine + H2O -> ADP + 2-(Formamido)-N1-(5-phospho-D-ribosyl)acetamidine + L-glutamate + H+ + phosphate  (cytosol)
   Genes: 565040.3.538_5_6.peg or 565040.3.538_5_6.peg

9. phosphoribosylaminoimidazole synthase, EC 6.3.3.1
   ATP + 2-(Formamido)-N1-(5-phospho-D-ribosyl)acetamidine -> ADP + 5-amino-1-(5-phospho-D-ribosyl)imidazole + 2 H+ + phosphate  (cytosol)
   Genes: 565040.3.522_8.peg

10. Phosphoribosylaminoimidazole carboxylase, EC 4.1.1.21
   5-amino-1-(5-phospho-D-ribosyl)imidazole + ATP + Bicarbonate -> 5-amino-1-(5-phospho-D-ribosyl)imidazole-4-carboxylate + ADP + H+ + phosphate  (cytosol)
   Genes: 565040.3.514_22.peg or 565040.3.515_9.peg

11. phosphoribosylaminoimidazolesuccinocarboxamide synthase, EC 6.3.2.6
   5-amino-1-(5-phospho-D-ribosyl)imidazole-4-carboxylate + L-aspartate + ATP -> (S)-2-[5-Amino-1-(5-phospho-D-ribosyl)imidazole-4-carboxamido]succinate + ADP + H+ + phosphate  (cytosol)
   Genes: 565040.3.539_10.peg

12. GAR transformylase-T, EC 2.1.2.-
   ATP + Formate + N1-(5-Phospho-D-ribosyl)glycinamide -> ADP + N2-Formyl-N1-(5-phospho-D-ribosyl)glycinamide + H+ + phosphate  (cytosol)
   Genes: 565040.3.peg.541

Genes: 565040.3.peg.1546, 565040.3.1043_12.peg, 565040.3.514_22.peg, 565040.3.515_9.peg, 565040.3.541_4.peg, 565040.3.peg.541, 565040.3.523.peg, 565040.3.521.peg, 565040.3.522_8.peg, 565040.3.539_10.peg, 565040.3.538_5_6.peg

Subsystem: Purine synthesis